# Phosphotransferase system (PTS) - Acinetobacter baumannii D1279779
KEGG pathway abad02060
Organism: Acinetobacter baumannii D1279779 (Prokaryotes > Bacteria > other Gammaproteobacteria > Acinetobacter)
The steps and any description are KEGG's general ones. This genome's genes are matched to them by orthology.
Class: Environmental Information Processing > Membrane transport

## Interactions and regulation (reference wiring, genes placed by orthology)
- fruB activates fruB by phosphorylation.
- fruK is linked to beta-D-Fructose 1,6-bisphosphate (relation type not given).
- ptsP activates pstO by phosphorylation.

## Genes
- fruK (ABD1_19680): 1-phosphofructokinase [K00882; EC 2.7.1.56]
- fruB (ABD1_19690): phosphotransferase system, fructose-specific IIBC component [K02770; EC 2.7.1.202]
- ptsP (ABD1_03820): phosphoenolpyruvate-protein phosphotransferase [K08484; EC 2.7.3.9]
- pstO (ABD1_05940): phosphocarrier protein (HPr-like) NPr, nitrogen related, exchanges phosphate with Enzyme I [K08485]
- fruB (ABD1_19670): phosphotransferase system fructose-specific transporter subunit EI/HPr/EIIA [K23993; EC 2.7.3.9, 2.7.1.202]
